Organism: Saccharomyces cerevisiae S288C
Source: YMDB

Proteins
Probable 1-acyl-sn-glycerol-3-phosphate acyltransferase (SLC1, YDL052C, P33333); Glycerol-3-phosphate O-acyltransferase 1 (GPT1, YBL011W, P32784); Glycerol-3-phosphate O-acyltransferase 2 (GPT2, YKR067W, P36148); Lysophospholipid acyltransferase (ALE1, YOR175C, Q08548); CDP-diacylglycerol--glycerol-3-phosphate 3-phosphatidyltransferase (PGS1, YCL004W, P25578); Phosphatidate cytidylyltransferase (CDS1, YBR029C, P38221); Cardiolipin synthase (CRD1, YDL142C, Q07560); Lipase 5 (TGL5, YOR081C, Q12043); Lipase 4 (TGL4, YKR089C, P36165); Phosphatidylglycerophosphatase GEP4, mitochondrial (GEP4, YHR100C, P38812); Taz1p (N1NWI7); Cld1p (N1P9W4); Mitochondrial distribution and morphology protein 35 (MDM35, YKL053C-A, O60200); Mitochondrial distribution and morphology protein 10 (MDM10, YAL010C, P18409); Maintenance of mitochondrial morphology protein 1 (MMM1, YLL006W, P41800); Mitochondrial distribution and morphology protein 34 (MDM34, YGL219C, P53083); Phosphatidate cytidylyltransferase, mitochondrial (TAM41, YGR046W, P53230); Protein UPS1, mitochondrial (UPS1, YLR193C, Q05776); Lysophosphatidic acid:oleoyl-CoA acyltransferase 1 (LOA1, YPR139C, Q06508); Mitochondrial distribution and morphology protein 12 (MDM12, YOL009C, Q92328)

Metabolites
Coenzyme A; Glycerol 3-phosphate; Pyrophosphate; LPA(16:0/0:0); Cytidine triphosphate; Palmityl-CoA; Dihydroxyacetone phosphate; Cytidine monophosphate; NADPH; NADP; hexadec-2-enoyl-CoA; palmitoyl-CoA; hydron; water; phosphate; PA(16:0/16:1(9Z)); CL(12:0/15:0/15:1(11Z)/28:1(9Z)); 1-MLCL(0:0/16:0/16:0/16:0); 2-MLCL(16:0/16:0/16:0/0:0); CDP-DG(12:0/15:0); CDP-DG(15:1(11Z)/28:1(9Z)); PA(12:0/15:0); PGP(16:0/16:0); PG(16:0/16:0); Glycerone phosphate

Reactions of these enzymes among the pathway's metabolites
1. PA(12:0/15:0) + Hydrogen Ion + Cytidine triphosphate => Pyrophosphate + CDP-DG(12:0/15:0); enzyme: Phosphatidate cytidylyltransferase (CDS1), Phosphatidate cytidylyltransferase, mitochondrial (TAM41)
2. CDP-DG(12:0/15:0) + Glycerol 3-phosphate => PGP(16:0/16:0) + Hydrogen Ion + Cytidine monophosphate; enzyme: CDP-diacylglycerol--glycerol-3-phosphate 3-phosphatidyltransferase (PGS1)
3. PGP(16:0/16:0) + water => phosphate + PG(16:0/16:0); enzyme: Phosphatidylglycerophosphatase GEP4, mitochondrial (GEP4)
4. PG(16:0/16:0) + CDP-DG(15:1(11Z)/28:1(9Z)) => Cytidine monophosphate + Hydrogen Ion + CL(12:0/15:0/15:1(11Z)/28:1(9Z)); enzyme: Cardiolipin synthase (CRD1)
5. CL(12:0/15:0/15:1(11Z)/28:1(9Z)) => 1-MLCL(0:0/16:0/16:0/16:0); enzyme: Cld1p (N1P9W4)
6. 2-MLCL(16:0/16:0/16:0/0:0) => CL(12:0/15:0/15:1(11Z)/28:1(9Z)); enzyme: Taz1p (N1NWI7)

Pathway: Cardiolipin Biosynthesis CL(12:0/15:0/15:1(11Z)/28:1(9Z)) (PW006839)